4_gapfilling_aucome (AuReMe/MeneVal): superpathway of glyoxylate cycle and fatty acid degradation
Organism: an organism or community that the file does not name
4 reactions and 18 genes.

reaction | equation | compartment | EC | gene rule | PMID
Fumarate hydratase class II | (S)-malate <=> H2O + fumarate | cytosol | - | (c2003) or (c2004) or (c5127) | -
Succinate dehydrogenase flavoprotein subunit | an electron-transfer quinone + succinate <=> an electron-transfer quinol + fumarate | cytosol | - | (c5241) or (c5242) or (c0802) or (c0801) or (c0131) or (c0798) or (c5239) or (c0800) or (c5240) | -
NAD-dependent malic enzyme | (S)-malate + NAD+ <=> oxaloacetate + NADH + H+ | cytosol | - | (c2751) or (c0885) or (c4396) or (c1912) or (c3991) | -
Phosphoenolpyruvate carboxykinase (ATP) | oxaloacetate + ATP => ADP + CO2 + phosphoenolpyruvate | cytosol | - | c4176 | -